AAA041L13Balanced (celawson87/reverseEcology): Fatty Acid Biosynthesis FASII
Organism: an organism or community that the file does not name
28 reactions and 3 genes.

1. 3-Oxooctodecanoyl-ACP:malonyl-[acyl-carrier-protein] C-acyltransferase (decarboxylating), EC 2.3.1.0
   H+ + hexadecanoyl-acp + Malonyl-acyl-carrierprotein- -> ACP + CO2 + 3-Oxooctodecanoyl-ACP  (cytoplasm)
   Genes: kb|g.236169.CDS.259 and kb|g.236169.CDS.257

2. acetyl-CoA:[acyl-carrier-protein] S-acetyltransferase, EC 2.3.1.179, 2.3.1.180, 2.3.1.38, 2.3.1.41, 2.3.1.85, 2.3.1.86
   Acetyl-CoA + ACP <-> CoA + Acetyl-ACP  (cytoplasm)
   Genes: kb|g.236169.CDS.259 and kb|g.236169.CDS.257

3. Acyl-[acyl-carrier-protein]:malonyl-[acyl-carrier-protein], EC 2.3.1.41, 2.3.1.85, 2.3.1.86, 2.3.1.179, 2.3.1.180
   H+ + Malonyl-acyl-carrierprotein- + Acetyl-ACP -> ACP + CO2 + Acetoacetyl-ACP  (cytoplasm)
   Genes: kb|g.236169.CDS.259 and kb|g.236169.CDS.257

4. butyryl-[acyl-carrier protein]:malonyl-[acyl-carrier-protein], EC 2.3.1.41, 2.3.1.85, 2.3.1.86, 2.3.1.179, 2.3.1.180
   H+ + Malonyl-acyl-carrierprotein- + Butyryl-ACP -> ACP + CO2 + 3-Oxohexanoyl-[acp]  (cytoplasm)
   Genes: kb|g.236169.CDS.259 and kb|g.236169.CDS.257

5. hexanoyl-[acyl-carrier protein]:malonyl-[acyl-carrier-protein], EC 2.3.1.41, 2.3.1.85, 2.3.1.86, 2.3.1.179, 2.3.1.180
   H+ + Malonyl-acyl-carrierprotein- + Hexanoyl-ACP -> ACP + CO2 + 3-oxooctanoyl-acp  (cytoplasm)
   Genes: kb|g.236169.CDS.259 and kb|g.236169.CDS.257

6. 9-methyl-decanoyl-ACP:malonyl-[acyl-carrier-protein] C-acyltransferase (decarboxylating), EC 2.3.1.0
   H+ + Malonyl-acyl-carrierprotein- + 9-methyl-decanoyl-ACP -> ACP + CO2 + 11-methyl-3-oxo-dodecanoyl-ACP  (cytoplasm)
   Genes: kb|g.236169.CDS.259 and kb|g.236169.CDS.257

7. 4-methyl-hexanoyl-ACP:malonyl-[acyl-carrier-protein] C-acyltransferase (decarboxylating), EC 2.3.1.0
   H+ + Malonyl-acyl-carrierprotein- + 4-methyl-hexanoyl-ACP -> ACP + CO2 + 6-methyl-3-oxo-octanoyl-ACP  (cytoplasm)
   Genes: kb|g.236169.CDS.259 and kb|g.236169.CDS.257

8. 4-methyl-3-oxo-hexanoyl-ACP:malonyl-[acyl-carrier-protein] C-acyltransferase (decarboxylating), EC 2.3.1.0
   H+ + Malonyl-acyl-carrierprotein- + 2-methylbutyryl-ACP -> ACP + CO2 + 4-methyl-3-oxo-hexanoyl-ACP  (cytoplasm)
   Genes: kb|g.236169.CDS.259 and kb|g.236169.CDS.257

9. 6-methyl-octanoyl-ACP:malonyl-[acyl-carrier-protein] C-acyltransferase (decarboxylating), EC 2.3.1.0
   H+ + Malonyl-acyl-carrierprotein- + 6-methyl-octanoyl-ACP -> ACP + CO2 + 8-methyl-3-oxo-decanoyl-ACP  (cytoplasm)
   Genes: kb|g.236169.CDS.259 and kb|g.236169.CDS.257

10. 6-methyl-heptanoyl-ACP:malonyl-[acyl-carrier-protein] C-acyltransferase (decarboxylating), EC 2.3.1.0
   H+ + Malonyl-acyl-carrierprotein- + 6-methyl-heptanoyl-ACP -> ACP + CO2 + 8-methyl-3-oxo-nonanoyl-ACP  (cytoplasm)
   Genes: kb|g.236169.CDS.259 and kb|g.236169.CDS.257

11. 8-methyl-nonanoyl-ACP:malonyl-[acyl-carrier-protein] C-acyltransferase (decarboxylating), EC 2.3.1.0
   H+ + Malonyl-acyl-carrierprotein- + 8-methyl-nonanoyl-ACP -> ACP + CO2 + 10-methyl-3-oxo-undecanoyl-ACP  (cytoplasm)
   Genes: kb|g.236169.CDS.259 and kb|g.236169.CDS.257

12. 7-methyl-octanoyl-ACP:malonyl-[acyl-carrier-protein] C-acyltransferase (decarboxylating), EC 2.3.1.0
   H+ + Malonyl-acyl-carrierprotein- + 7-methyl-octanoyl-ACP -> ACP + CO2 + 9-methyl-3-oxo-decanoyl-ACP  (cytoplasm)
   Genes: kb|g.236169.CDS.259 and kb|g.236169.CDS.257

13. dodecanoyl-[acyl-carrier-protein]:malonyl-[acyl-carrier-protein], EC 2.3.1.41, 2.3.1.85, 2.3.1.86, 2.3.1.179, 2.3.1.180
   H+ + Malonyl-acyl-carrierprotein- + Dodecanoyl-ACP -> ACP + CO2 + 3-oxotetradecanoyl-acp  (cytoplasm)
   Genes: kb|g.236169.CDS.259 and kb|g.236169.CDS.257

14. 4-methyl-pentanoyl-ACP:malonyl-[acyl-carrier-protein] C-acyltransferase (decarboxylating), EC 2.3.1.0
   H+ + Malonyl-acyl-carrierprotein- + 4-methyl-pentanoyl-ACP -> ACP + CO2 + 6-methyl-3-oxo-heptanoyl-ACP  (cytoplasm)
   Genes: kb|g.236169.CDS.259 and kb|g.236169.CDS.257

15. Decanoyl-[acyl-carrier protein]:malonyl-[acyl-carrier-protein], EC 2.3.1.41, 2.3.1.85, 2.3.1.86, 2.3.1.179, 2.3.1.180
   H+ + Malonyl-acyl-carrierprotein- + Decanoyl-ACP -> ACP + CO2 + 3-oxododecanoyl-acp  (cytoplasm)
   Genes: kb|g.236169.CDS.259 and kb|g.236169.CDS.257

16. Tetradecanoyl-[acyl-carrier protein]:malonyl-[acyl-carrier-protein], EC 2.3.1.41, 2.3.1.85, 2.3.1.86, 2.3.1.179, 2.3.1.180
   H+ + Malonyl-acyl-carrierprotein- + Myristoyl-ACP -> ACP + CO2 + 3-oxohexadecanoyl-acp  (cytoplasm)
   Genes: kb|g.236169.CDS.259 and kb|g.236169.CDS.257

17. 5-methyl-hexanoyl-ACP:malonyl-[acyl-carrier-protein] C-acyltransferase (decarboxylating), EC 2.3.1.0
   H+ + Malonyl-acyl-carrierprotein- + 5-methyl-hexanoyl-ACP -> ACP + CO2 + 7-methyl-3-oxo-octanoyl-ACP  (cytoplasm)
   Genes: kb|g.236169.CDS.259 and kb|g.236169.CDS.257

18. 12-methyl-tridecanoyl-ACP:malonyl-[acyl-carrier-protein] C-acyltransferase (decarboxylating), EC 2.3.1.0
   H+ + Malonyl-acyl-carrierprotein- + 12-methyl-tridecanoyl-ACP -> ACP + CO2 + 14-methyl-3-oxo-pentadecanoyl-ACP  (cytoplasm)
   Genes: kb|g.236169.CDS.259 and kb|g.236169.CDS.257

19. 8-methyl-decanoyl-ACP:malonyl-[acyl-carrier-protein] C-acyltransferase (decarboxylating), EC 2.3.1.0
   H+ + Malonyl-acyl-carrierprotein- + 8-methyl-decanoyl-ACP -> ACP + CO2 + 10-methyl-3-oxo-dodecanoyl-ACP  (cytoplasm)
   Genes: kb|g.236169.CDS.259 and kb|g.236169.CDS.257

20. 11-methyl-dodecanoyl-ACP:malonyl-[acyl-carrier-protein] C-acyltransferase (decarboxylating), EC 2.3.1.0
   H+ + Malonyl-acyl-carrierprotein- + 11-methyl-dodecanoyl-ACP -> ACP + CO2 + 13-methyl-3-oxo-tetra-decanoyl-ACP  (cytoplasm)
   Genes: kb|g.236169.CDS.259 and kb|g.236169.CDS.257

21. 10-methyl-undecanoyl-ACP:malonyl-[acyl-carrier-protein] C-acyltransferase (decarboxylating), EC 2.3.1.0
   H+ + 10-methyl-undecanoyl-ACP + Malonyl-acyl-carrierprotein- -> ACP + CO2 + 12-methyl-3-oxo-tridecanoyl-ACP  (cytoplasm)
   Genes: kb|g.236169.CDS.259 and kb|g.236169.CDS.257

22. 2-methylpropionyl-ACP:malonyl-[acyl-carrier-protein] C-acyltransferase (decarboxylating), EC 2.3.1.0
   H+ + isobutyryl-ACP + Malonyl-acyl-carrierprotein- -> ACP + CO2 + 4-methyl-3-oxo-pentanoyl-ACP  (cytoplasm)
   Genes: kb|g.236169.CDS.259 and kb|g.236169.CDS.257

23. 13-methyl-tetra-decanoyl-ACP:malonyl-[acyl-carrier-protein] C-acyltransferase (decarboxylating), EC 2.3.1.0
   H+ + Malonyl-acyl-carrierprotein- + 13-methyl-tetra-decanoyl-ACP -> ACP + CO2 + 15-methyl-3-oxo-hexa-decanoyl-ACP  (cytoplasm)
   Genes: kb|g.236169.CDS.259 and kb|g.236169.CDS.257

24. 10-methyl-dodecanoyl-ACP:malonyl-[acyl-carrier-protein] C-acyltransferase (decarboxylating), EC 2.3.1.0
   H+ + Malonyl-acyl-carrierprotein- + 10-methyl-dodecanoyl-ACP -> ACP + CO2 + 12-methyl-3-oxo-tetra-decanoyl-ACP  (cytoplasm)
   Genes: kb|g.236169.CDS.259 and kb|g.236169.CDS.257

25. biotin-carboxyl-carrier-protein:carbon-dioxide ligase (ADP-forming), EC 6.3.4.14
   ATP + H2CO3 + Holo-[carboxylase] <-> H+ + Phosphate + ADP + Carboxybiotin-carboxyl-carrier protein  (cytoplasm)
   Genes: kb|g.236169.CDS.185 and kb|g.236169.CDS.185 and unknown genes

26. 12-methyl-tetra-decanoyl-ACP:malonyl-[acyl-carrier-protein] C-acyltransferase (decarboxylating), EC 2.3.1.0
   H+ + Malonyl-acyl-carrierprotein- + 12-methyl-tetra-decanoyl-ACP -> ACP + CO2 + 14-methyl-3-oxo-hexa-decanoyl-ACP  (cytoplasm)
   Genes: kb|g.236169.CDS.259 and kb|g.236169.CDS.257

27. 3-methylbutanoyl-ACP:malonyl-[acyl-carrier-protein] C-acyltransferase (decarboxylating), EC 2.3.1.0
   H+ + Malonyl-acyl-carrierprotein- + isovaleryl-ACP -> ACP + CO2 + 5-methyl-3-oxo-hexanoyl-ACP  (cytoplasm)
   Genes: kb|g.236169.CDS.259 and kb|g.236169.CDS.257

28. Octanoyl-[acyl-carrier protein]:malonyl-[acyl-carrier-protein], EC 2.3.1.41, 2.3.1.85, 2.3.1.86, 2.3.1.179, 2.3.1.180
   H+ + Malonyl-acyl-carrierprotein- + Octanoyl-ACP -> ACP + CO2 + 3-oxodecanoyl-acp  (cytoplasm)
   Genes: kb|g.236169.CDS.259 and kb|g.236169.CDS.257

Genes: kb|g.236169.CDS.259, kb|g.236169.CDS.257, kb|g.236169.CDS.185